Chlorocyclohexane and chlorobenzene degradation in Synechocystis sp. PCC 6803
Subsystem of Path2Models BMID000000140469, a genome-scale metabolic model of Synechocystis sp. PCC 6803. It holds 6 reactions and 2 genes.
The model assigns no subsystems; reactions are grouped by the KEGG pathway of their KEGG reaction, so a group may be only a fragment of its pathway. Arrows are two-way because the pipeline did not curate directions.

- H2O + trans-dienelactone <=> H(+) + maleylacetate in the intracellular. 4-carboxymethylenebut-2-en-4-olide lactonohydrolase (EC 3.1.1.45), encoded by sll1298 or MetaCyc_GJOT_622_MONOMER. KEGG R06838.
- H2O + 4-carboxylatomethylenebut-2-en-4-olide <=> H(+) + maleylacetate in the intracellular. 4-Carboxymethylenebut-2-en-4-olide lactonohydrolase (EC 3.1.1.45), encoded by sll1298 or MetaCyc_GJOT_622_MONOMER. KEGG R03893.
- H2O + 2,5-dichloro-trans-dienelactone <=> H(+) + 2,5-dichloro-4-oxohex-2-enedioate(2-) in the intracellular. 4-carboxymethylenebut-2-en-4-olide lactonohydrolase (EC 3.1.1.45), encoded by sll1298. KEGG R06835.
- H2O + cis-2-chloro-4-carboxylatomethylenebut-2-en-1,4-olide <=> H(+) + 2-chloromaleylacetate in the intracellular. R05511 (EC 3.1.1.45), encoded by sll1298. KEGG R05511.
- H2O + protoanemonin <=> H(+) + cis-Acetylacrylate in the intracellular. Protoanemonin lactonohydrolase (EC 3.1.1.45), encoded by sll1298. KEGG R05510.
- H2O + 2,3,5-Trichlorodienelactone <=> H(+) + 2,3,5-trichloromaleylacetic acid in the intracellular. 2,3,5-trichlorodienelactone lactonohydrolase (EC 3.1.1.45), encoded by sll1298. KEGG R09136.

Genes: sll1298, MetaCyc_GJOT_622_MONOMER